AGORA2 Escherichia coli H120: Citric acid cycle
Organism: Escherichia coli H120
26 reactions and 38 genes.

1. aconitase (half-reaction A, Citrate hydro-lyase) (ACONTa), EC 4.2.1.3
   Citrate <=> cis-Aconitate + Water  (cytosol)
   Genes: EREG_RS10070 or (EREG_RS19030 and EREG_RS19030)

2. aconitase (half-reaction B, Isocitrate hydro-lyase) (ACONTb), EC 4.2.1.3
   cis-Aconitate + Water <=> Isocitrate  (cytosol)
   Genes: EREG_RS10070 or (EREG_RS19030 and EREG_RS19030)

3. isocitrate dehydrogenase NAD irreversible (ICDHxi)
   Isocitrate + Nicotinamide adenine dinucleotide => 2-Oxoglutarate + Carbon dioxide + Nicotinamide adenine dinucleotide - reduced  (cytosol)

4. 2-oxoglutarate dehydrogenase (r0163c), EC 1.2.4.2
   2-Oxoglutarate + proton + Thiamine diphosphate => 3-Carboxy-1-hydroxypropyl-ThPP + Carbon dioxide  (cytosol)
   Genes: 656383.3.1477_12.peg or 656383.3.1478_11.peg or 656383.3.2838_13.peg

5. 3-Carboxy-1-hydroxypropyl-ThPP:lipoamide (3CARLPDH), EC 1.2.4.2
   3-Carboxy-1-hydroxypropyl-ThPP + lipoamide <=> S-Succinyldihydrolipoamide + Thiamine diphosphate  (cytosol)
   Genes: 656383.3.1477_12.peg or 656383.3.1478_11.peg or 656383.3.2838_13.peg

6. Isocitrate Dehydrogenase (NADP) (ICDHy), EC 1.1.1.42
   Isocitrate + Nicotinamide adenine dinucleotide phosphate => 2-Oxoglutarate + Carbon dioxide + Nicotinamide adenine dinucleotide phosphate - reduced  (cytosol)
   Genes: 656383.3.999_7.peg

7. Isocitrate lyase (ICL), EC 4.1.3.1
   Isocitrate => glyoxylate + Succinate  (cytosol)
   Genes: 656383.3.2274_41.peg

8. succinate dehydrogenase (SUCD1i)
   Flavin adenine dinucleotide oxidized + Succinate => Flavin adenine dinucleotide reduced + Fumarate  (cytosol)

9. fumarate reductase (FRD2), EC 1.3.99.1
   Fumarate + Menaquinol 8 => Menaquinone 8 + Succinate  (cytosol)
   Genes: 656383.3.2428_26.peg or 656383.3.2429_24.peg or 656383.3.2430_24.peg

10. Malate dehydrogenase (menaquinone 8 as acceptor) (MDH3), EC 1.1.5.4
   L-malate + Menaquinone 8 => Menaquinol 8 + Oxaloacetate  (cytosol)
   Genes: 656383.3.3599_40.peg

11. Malate Dehydrogenase (MDH), EC 1.1.1.299, 1.1.1.37
   L-malate + Nicotinamide adenine dinucleotide <=> proton + Nicotinamide adenine dinucleotide - reduced + Oxaloacetate  (cytosol)
   Genes: 656383.3.1405_38.peg or 656383.3.1541_38.peg

12. ITP oxaloacetate carboxy lyase adding ITP phosphoenolpyruvate forming, irreversible (OAACLi)
   ITP(3-) + Oxaloacetate => Carbon dioxide + IDP(3-) + Phosphoenolpyruvate  (cytosol)
   Genes: EREG_RS03235

13. Oxaloacetate synthase, reversible (OAASr), EC 2.3.3.1, 2.3.3.3, 4.1.3.7
   Citrate + Coenzyme A + proton <=> Acetyl-CoA + Water + Oxaloacetate  (cytosol)
   Genes: 656383.3.1484.peg

14. phosphoenolpyruvate carboxykinase (PPCK), EC 4.1.1.49
   ATP + Oxaloacetate => ADP + Carbon dioxide + Phosphoenolpyruvate  (cytosol)
   Genes: EREG_RS03980

15. succinate dehydrogenase (irreversible) (menaquinone8) (SUCDimq)
   Menaquinone 8 + Succinate => Fumarate + Menaquinol 8  (cytosol)
   Genes: 656383.3.1481_33.peg or 656383.3.1482_29.peg

16. fumarate reductase (FRD3), EC 1.3.99.1
   2-Demethylmenaquinol 8 + Fumarate => 2-Demethylmenaquinone 8 + Succinate  (cytosol)
   Genes: 656383.3.2428_26.peg or 656383.3.2429_24.peg or 656383.3.2430_24.peg

17. succinate dehydrogenase (irreversible) (SUCDi), EC 1.3.5.2
   Ubiquinone-8 + Succinate => Fumarate + Ubiquinol-8  (cytosol)
   Genes: 656383.3.1481_33.peg or 656383.3.1482_29.peg

18. fumarate reductase (FRD7), EC 1.3.99.1
   Fumarate + Ubiquinol-8 => Ubiquinone-8 + Succinate  (cytosol)

19. succinyl-CoA synthetase (ADP-forming) (SUCOAS), EC 6.2.1.5
   ATP + Coenzyme A + Succinate <=> ADP + hydrogenphosphate + Succinyl-CoA  (cytosol)
   Genes: 656383.3.1475_20.peg or 656383.3.1476_21.peg

20. succinyl-CoA:enzyme N6-(dihydrolipoyl)lysine S-succinyltransferase, irreversible (r0556ci)
   dihydrolipoamide + Succinyl-CoA => S-Succinyldihydrolipoamide + Coenzyme A  (cytosol)
   Genes: 656383.3.1477_12.peg or 656383.3.1478_11.peg or 656383.3.2838_13.peg

21. Fumarase (FUM), EC 4.2.1.2
   Fumarate + Water <=> L-malate  (cytosol)
   Genes: 656383.3.2393_34.peg or 656383.3.2411_36.peg or 656383.3.496_34.peg or 656383.3.497_36.peg

22. (S)-Malate:FAD oxidoreductase, irreversible (MALFADOi)
   Flavin adenine dinucleotide oxidized + L-malate => Flavin adenine dinucleotide reduced + Oxaloacetate  (cytosol)
   Genes: EREG_RS06575 or WP_000758072.1

23. Malate dehydrogenase (ubiquinone 8 as acceptor) (MDH2), EC 1.1.5.4
   L-malate + Ubiquinone-8 => Oxaloacetate + Ubiquinol-8  (cytosol)
   Genes: 656383.3.3599_40.peg

24. malic enzyme (NAD) (ME1), EC 1.1.1.38
   L-malate + Nicotinamide adenine dinucleotide => Carbon dioxide + Nicotinamide adenine dinucleotide - reduced + Pyruvate  (cytosol)
   Genes: EREG_RS19925 or WP_000433464.1

25. Citrate Lyase (CITL), EC 4.1.3.6
   Citrate => Acetate + Oxaloacetate  (cytosol)
   Genes: EREG_RS07575 or EREG_RS07580 or EREG_RS07570

26. succinate dehyrdogenase (SUCD4), EC 1.3.99.1
   Flavin adenine dinucleotide reduced + Ubiquinone-8 <=> Flavin adenine dinucleotide oxidized + Ubiquinol-8  (cytosol)
   Genes: ((WP_000775540.1 or EREG_RS11915 or EREG_RS16195) and (EREG_RS16200 or EREG_RS11920)) or EREG_RS16185 or EREG_RS16190

Genes: 656383.3.1477_12.peg, 656383.3.1478_11.peg, 656383.3.2838_13.peg, EREG_RS10070, EREG_RS19030, EREG_RS07575, EREG_RS07580, EREG_RS07570, 656383.3.2428_26.peg, 656383.3.2429_24.peg, 656383.3.2430_24.peg, 656383.3.2393_34.peg, 656383.3.2411_36.peg, 656383.3.496_34.peg, 656383.3.497_36.peg, 656383.3.999_7.peg, 656383.3.2274_41.peg, EREG_RS06575, WP_000758072.1, 656383.3.1405_38.peg, 656383.3.1541_38.peg, 656383.3.3599_40.peg, EREG_RS19925, WP_000433464.1, EREG_RS03235, 656383.3.1484.peg, EREG_RS03980, WP_000775540.1, EREG_RS11915, EREG_RS16195, EREG_RS16200, EREG_RS11920, EREG_RS16185, EREG_RS16190, 656383.3.1481_33.peg, 656383.3.1482_29.peg, 656383.3.1475_20.peg, 656383.3.1476_21.peg